gapfilled_cpd00149_c0 (C-CoMP-STC/GEM-mit1002): Glycolysis / Gluconeogenesis
Organism: an organism or community that the file does not name
23 reactions and 27 genes.
The model file names no subsystems; reactions are grouped by the subsystem or pathway that their identifiers have in BiGG, VMH, KEGG or MetaCyc, so a group may be only a fragment of its pathway.

- ATP + Oxaloacetate => ADP + CO2 + Phosphoenolpyruvate in the cytosol. ATP:oxaloacetate carboxy-lyase (transphosphorylating;phosphoenolpyruvate-forming) (EC 4.1.1.49), encoded by 3851.
- 2-Phospho-D-glycerate <=> H2O + Phosphoenolpyruvate in the cytosol. 2-phospho-D-glycerate hydro-lyase (phosphoenolpyruvate-forming) (EC 4.2.1.11), encoded by 927.
- Oxaloacetate + GTP <=> CO2 + GDP + Phosphoenolpyruvate in the cytosol. GTP:oxaloacetate carboxy-lyase (adding GTP;phosphoenolpyruvate-forming) (EC 4.1.1.32), no gene assigned.
- beta-D-Glucose 6-phosphate <=> D-fructose-6-phosphate in the cytosol. beta-D-Glucose 6-phosphate ketol-isomerase (EC 5.3.1.9), encoded by 2977.
- NAD + L-Lactate <=> NADH + Pyruvate + H+ in the cytosol. (S)-Lactate:NAD+ oxidoreductase (EC 1.1.1.27), encoded by 3189 or 3602 or 3221.
- ATP + Pyruvate => ADP + Phosphoenolpyruvate + H+ in the cytosol. ATP:pyruvate 2-O-phosphotransferase (EC 2.7.1.40), encoded by 2326.
- Pyruvate + TPP + H+ => CO2 + 2-Hydroxyethyl-ThPP in the cytosol. pyruvate:thiamin diphosphate acetaldehydetransferase (decarboxylating) (EC 1.2.4.1, 2.2.1.6, 4.1.1.1), encoded by (488 and 487) or 2900.
- Lipoamide + 2-Hydroxyethyl-ThPP <=> TPP + S-Acetyldihydrolipoamide in the cytosol. 2-(alpha-Hydroxyethyl)thiamine diphosphate:lipoamide (EC 1.2.4.1), encoded by 2900.
- Acetyl-CoA + Dihydrolipoamide <=> CoA + S-Acetyldihydrolipoamide in the cytosol. acetyl-CoA:enzyme N6-(dihydrolipoyl)lysine S-acetyltransferase (EC 2.3.1.12), encoded by 2899.
- CO2 + Acetyl-CoA + H+ + 2 Reducedferredoxin <=> CoA + Pyruvate + 2 Oxidizedferredoxin in the cytosol. pyruvate:ferredoxin 2-oxidoreductase (CoA-acetylating) (EC 1.2.7.-, 1.2.7.1), no gene assigned.
- 2-Phospho-D-glycerate <=> 3-Phosphoglycerate in the cytosol. 2-Phospho-D-glycerate 2,3-phosphomutase (EC 5.4.2.1, 5.4.2.11, 5.4.2.12), encoded by 360.
- ATP + 3-Phosphoglycerate <=> ADP + 1,3-Bisphospho-D-glycerate in the cytosol. ATP:3-phospho-D-glycerate 1-phosphotransferase (EC 2.7.2.3), encoded by 841.
- NAD + Phosphate + Glyceraldehyde3-phosphate <=> NADH + H+ + 1,3-Bisphospho-D-glycerate in the cytosol. D-Glyceraldehyde-3-phosphate:NAD+ oxidoreductase(phosphorylating) (EC 1.2.1.12, 1.2.1.59), encoded by 2318.
- NADPH + H+ + 1,3-Bisphospho-D-glycerate => NADP + Phosphate + Glyceraldehyde3-phosphate in the cytosol. D-Glyceraldehyde-3-phosphate:NADP+ oxidoreductase(phosphorylating) (EC 1.2.1.13, 1.2.1.59), encoded by 2311.
- Glyceraldehyde3-phosphate <=> Glycerone-phosphate in the cytosol. D-glyceraldehyde-3-phosphate aldose-ketose-isomerase (EC 5.3.1.1), encoded by 1791.
- H2O + NADP + Glyceraldehyde3-phosphate <=> NADPH + 2 H+ + 3-Phosphoglycerate in the cytosol. D-glyceraldehyde 3-phosphate:NADP+ oxidoreductase (EC 1.2.1.9), no gene assigned.
- NAD + Ethanol <=> NADH + H+ + Acetaldehyde in the cytosol. Ethanol:NAD+ oxidoreductase (EC 1.1.1.1, 1.1.1.71), encoded by 616 or 1394 or 3149 or 358 or 1446.
- H2O + NAD + Acetaldehyde => NADH + Acetate + 2 H+ in the cytosol. Acetaldehyde:NAD+ oxidoreductase (EC 1.2.1.3, 1.2.1.5), encoded by 517 or 3212.
- ATP + CoA + Acetate => PPi + AMP + Acetyl-CoA + H+ in the cytosol. Acetate:CoA ligase (AMP-forming) (EC 6.2.1.1), encoded by 3404.
- H2O + NADP + Acetaldehyde <=> NADPH + Acetate + 2 H+ in the cytosol. Acetaldehyde:NADP+ oxidoreductase (EC 1.2.1.3, 1.2.1.4, 1.2.1.5), encoded by 2377.
- NADP + Ethanol <=> NADPH + H+ + Acetaldehyde in the cytosol. Ethanol:NADP+ oxidoreductase (EC 1.1.1.2, 1.1.1.71), no gene assigned.
- Glucose-1-phosphate <=> D-glucose-6-phosphate in the cytosol. alpha-D-Glucose 1-phosphate 1,6-phosphomutase (EC 5.4.2.2, 5.4.2.5), encoded by 1472.
- D-Glucose <=> beta-D-Glucose in the cytosol. D-glucose 1-epimerase (EC 5.1.3.3), encoded by 180.